One subsystem of 2702.337 (emmamglass/Gardnerella_Pangenome), a genome-scale metabolic model of Gardnerella vaginalis: 15 reactions and 19 genes.
The model file names no subsystems; reactions are grouped by the subsystem or pathway that their identifiers have in BiGG, VMH, KEGG or MetaCyc, so a group may be only a fragment of its pathway.
Gene identifiers with a prefix, such as gvg:HMPREF0421_20224, appear to be sequence matches in KEGG and can belong to other species.

1. Cyclomaltodextrin dextrin-hydrolase (decyclizing), EC 3.2.1.54
   Cyclomaltodextrin + H2O ⇌ Maltodextrin  (cytosol)
   Genes: gvg:HMPREF0421_20224 or gvg:HMPREF0421_20921

2. Glycoside Hydrolase Family 77 Protein, Located In Cytosol, EC 2.4.1.25
   Maltose ⇌ D-Glucose + Amylose  (cytosol)
   Genes: ppac:PAP_09225 or gvg:HMPREF0421_20237 or gvg:HMPREF0421_21288

3. D-Glucoside glucohydrolase, EC 3.2.1.21
   D-Glucoside + H2O ⇌ ROH + D-Glucose  (cytosol)
   Genes: now:GBF35_11770

4. 1,4-alpha-D-Glucan:orthophosphate alpha-D-glucosyltransferase, EC 2.4.1.1
   Amylose + Glucose-1-phosphate ⇌ Phosphate + Starch  (cytosol)
   Genes: gva:HMPREF0424_0610 or ppac:PAP_09225 or cpf:CPF_1087 or gvg:HMPREF0421_21227 or gvg:HMPREF0421_20237 or gvg:HMPREF0421_21288 or gvh:HMPREF9231_0024 or gvh:HMPREF9231_1311

5. R09995
   H2O + Starch ⇌ TRHL  (cytosol)
   Genes: gvg:HMPREF0421_20568

6. Maltose alpha-D-glucosylmutase, EC 5.4.99.16
   Maltose ⇌ TRHL  (cytosol)
   Genes: gvg:HMPREF0421_20243

7. beta-D-Glucose 1-phosphate 1,6-phosphomutase, EC 5.4.2.6
   beta-D-Glucose 1-phosphate ⇌ beta-D-Glucose 6-phosphate  (cytosol)
   Genes: hqi:H9L05_16355

8. maltose glucohydrolase, EC 3.2.1.20
   H2O + Maltose ⇌ 2 ALPHA-D-GLUCOSE  (cytosol)
   Genes: gwc:GWCH70_0704

9. R06088, EC 3.2.1.20, 3.2.1.26, 3.2.1.48
   H2O + Sucrose ⇌ ALPHA-D-GLUCOSE + FRUCTOSE  (cytosol)
   Genes: gwc:GWCH70_0704

10. Isomaltose 6-alpha-D-glucanohydrolase, EC 3.2.1.10
   Brachiose + H2O ⇌ beta-D-Glucose + ALPHA-D-GLUCOSE  (cytosol)
   Genes: gvh:HMPREF9231_0082

11. Cellobiose Glucohydrolase, EC 3.2.1.21
   H2O + CELB ⇌ 2 beta-D-Glucose  (cytosol)
   Genes: now:GBF35_11770

12. Hexokinase, EC 2.7.1.1, 2.7.1.4
   FRUCTOSE + ATP ⇌ ADP + H+ + 6-O-phosphonato-beta-D-fructofuranose  (cytosol)
   Genes: gvh:HMPREF9231_0350

13. UDP-glucose:glycogen 4-alpha-D-glucosyltransferase, EC 2.4.1.11, 2.4.1.12, 2.4.1.168
   UDP → UDP-glucose  (cytosol)
   Genes: rrs:RoseRS_1065

14. 1,4-alpha-D-glucan glucohydrolase, EC 3.2.1.21, 3.2.1.3
   H2O → beta-D-Glucose  (cytosol)
   Genes: now:GBF35_11770

15. D-xylose xylohydrolase, EC 3.2.1.37
   H2O → beta-D-Xylose  (cytosol)
   Genes: hol:HORIV_58920

Subsystem: Starch and sucrose metabolism